Folate Metabolism in an organism or community that the file does not name
Subsystem of SRR9206118.asm1 (Gibbons-Lab/2021_microbiome_course_data), a genome-scale metabolic model of an organism or community that the file does not name. It holds 18 reactions and 19 genes.
The model file names no subsystems; reactions are grouped by the subsystem or pathway that their identifiers have in BiGG, VMH, KEGG or MetaCyc, so a group may be only a fragment of its pathway.

- 2-Amino-4-hydroxy-6-(erythro-1,2,3-trihydroxypropyl)dihydropteridine triphosphate + 3 H2O => Dihydroneopterin + 2 H+ + 3 Phosphate in the cytosol. Alkaline phosphatase  Dihydroneopterin (EC 3.1.3.1), encoded by k141_153_2. KEGG R04620; MetaNetX MNXR139295.
- Folate + NADPH + H+ => 7,8-Dihydrofolate + NADP+ in the cytosol. Folate reductase (EC 1.5.1.3), encoded by k141_95_57. Rhea 31103, 31104; KEGG R02236; MetaNetX MNXR97400.
- 5-Formiminotetrahydrofolate + 2 H+ => 5,10-Methenyltetrahydrofolate + Ammonium in the cytosol. Formimidoyltransferase cyclodeaminase reversible (EC 4.3.1.4), encoded by k141_100_4. Rhea 22736, 22737; KEGG R02302; MetaNetX MNXR99667.
- H2O + 5,10-Methenyltetrahydrofolate <=> 10-Formyltetrahydrofolate + H+ in the cytosol. Methenyltetrahydrofolate cyclohydrolase (EC 1.5.1.15, 3.5.4.9), encoded by k141_100_6 or k141_122_34 or k141_88_25. Rhea 23700, 23701; KEGG R01655; MetaNetX MNXR101748.
- 10-Formyltetrahydrofolate + H2O => Formate + H+ + 5,6,7,8-Tetrahydrofolate in the cytosol. Formyltetrahydrofolate deformylase (EC 3.5.1.10), encoded by k141_107_111. Rhea 19833, 19834; KEGG R00944; MetaNetX MNXR99669.
- ATP + Formate + 5,6,7,8-Tetrahydrofolate => 10-Formyltetrahydrofolate + ADP + Phosphate in the cytosol. Formate-tetrahydrofolate ligase (EC 6.3.4.3), encoded by k141_122_34 or k141_88_25. Rhea 20221, 20222; KEGG R00943; MetaNetX MNXR99672.
- Glycine + NAD+ + 5,6,7,8-Tetrahydrofolate => CO2 + 5,10-Methylenetetrahydrofolate + NADH + Ammonium in the cytosol. Glycine Cleavage System (EC 1.4.4.2, 1.8.1.4, 2.1.2.10), encoded by k141_184_4 or (k141_158_19 and k141_167_50 and k141_184_4 and k141_188_27). Rhea 27758, 27759; KEGG R01221; MetaNetX MNXR100330.
- 5,10-Methylenetetrahydrofolate + NADP+ <=> 5,10-Methenyltetrahydrofolate + NADPH in the cytosol. Methylenetetrahydrofolate dehydrogenase (NADP) (EC 1.5.1.5), encoded by k141_122_34 or k141_88_25. Rhea 22812, 22813; KEGG R01220; MetaNetX MNXR101749.
- H2O + 5,10-Methenyltetrahydrofolate => 10-Formyltetrahydrofolate + H+ in the cytosol. Methenyltetrahydrofolate cyclohydrolase (EC 1.5.1.15, 3.5.4.9), encoded by k141_122_34. Rhea 23700, 23701; KEGG R01655; MetaNetX MNXR101748.
- H2O + 5,10-Methenyltetrahydrofolate => 5-Formyltetrahydrofolate + H+ in the cytosol. Tetrahydrofolate aminomethyltransferase (EC 2.1.2.10), encoded by k141_88_24. Rhea 34767, 34768; KEGG R02300; MetaNetX MNXR99614.
- 5-Formyltetrahydrofolate + H+ => H2O + 5,10-Methenyltetrahydrofolate in the cytosol. Aminomethyltransferase (EC 2.1.2.10), encoded by k141_188_27. Rhea 34767, 34768; KEGG R02300; MetaNetX MNXR99614.
- 5-Formyltetrahydrofolate + ATP => ADP + 5,10-Methenyltetrahydrofolate + Phosphate in the cytosol. 5 formethyltetrahydrofolate cyclo ligase (EC 6.3.3.2), encoded by k141_19_16. Rhea 10488, 10489; KEGG R02301; MetaNetX MNXR99668.
- 5-Formyltetrahydrofolate + L-Glutamate => N-Formyl-L-glutamate + 5,6,7,8-Tetrahydrofolate in the cytosol. 5-Formyltetrahydrofolate (EC 2.1.2.5), encoded by k141_100_4. Rhea 23240, 23241; KEGG R03189; MetaNetX MNXR100282.
- 5,10-Methylenetetrahydrofolate + NAD+ => 5,10-Methenyltetrahydrofolate + NADH in the cytosol. Methylenetetrahydrofolate dehydrogenase  NAD (EC 1.5.1.15), encoded by k141_122_34 or k141_64_74. Rhea 22892, 22893; KEGG R01218; MetaNetX MNXR101750.
- 2 H+ + 5,10-Methylenetetrahydrofolate + NADH => 5-Methyltetrahydrofolate + NAD+ in the cytosol. 5,10-methylenetetrahydrofolate reductase (NADH) (EC 1.5.1.20), encoded by k141_60_30. Rhea 19821, 19822; KEGG R07168; MetaNetX MNXR101751.
- 2 H+ + 5,10-Methylenetetrahydrofolate + NADPH => 5-Methyltetrahydrofolate + NADP+ in the cytosol. 5 10 methylenetetrahydrofolatereductase  NADPH (EC 1.5.1.20), encoded by k141_39_85 or k141_60_30. Rhea 19817, 19818; KEGG R01224; MetaNetX MNXR101752.
- 2 Amino 4 hydroxy 6 hydroxymethyl 7 8 dihydropteridine + ATP => 2 Amino 4 hydroxy 6 hydroxymethyl 7 8 dihydropteridine diphosphate + AMP + H+ in the cytosol. 2-amino-4-hydroxy-6-hydroxymethyldihydropteridine diphosphokinase, encoded by k141_126_9 or k141_147_25 or k141_156_64. MetaNetX MNXR138523.
- 2 Amino 4 hydroxy 6 hydroxymethyl 7 8 dihydropteridine diphosphate + 4-Aminobenzoate => Dihydropteroate + Diphosphate in the cytosol. Dihydropteroate synthase (EC 2.5.1.15), encoded by k141_156_64. MetaNetX MNXR143108.